Phenylalanine metabolism in Paraprevotella clara (metagenomic species pangenome msp_0026)
Subsystem of Gut microbiome atlas model msp_0026, a genome-scale metabolic model of Paraprevotella clara (metagenomic species pangenome msp_0026). It holds 8 reactions.
The model file names no subsystems; reactions are grouped by the subsystem or pathway that their identifiers have in BiGG, VMH, KEGG or MetaCyc, so a group may be only a fragment of its pathway.

1. acetaldehyde:NAD+ oxidoreductase (CoA-acetylating) (rxn00171), EC 1.2.1.10
   NAD + CoA + Acetaldehyde → NADH + Acetyl-CoA + H+  (cytosol)

2. L-Phenylalanine:2-oxoglutarate aminotransferase (rxn00493), EC 2.6.1.1, 2.6.1.1, 2.6.1.9, 2.6.1.5, 2.6.1.57, 2.6.1.58, 2.6.1.9
   2-Oxoglutarate + L-Phenylalanine ⇌ L-Glutamate + Phenylpyruvate  (cytosol)

3. 4-hydroxy-2-oxopentanoate pyruvate-lyase (rxn00540), EC 4.1.3.39
   Pyruvate + Acetaldehyde ⇌ 4-Hydroxy-2-oxovalerate  (cytosol)

4. N-Benzoylglycine amidohydrolase (rxn01037), EC 3.5.1.32
   H2O + Hippurate ⇌ Glycine + Benzoate  (cytosol)

5. S-Adenosyl-L-methionine:caffeoyl-CoA 3-O-methyltransferase (rxn01426), EC 2.1.1.104
   S-Adenosyl-L-methionine + Caffeoyl-CoA → S-Adenosyl-homocysteine + H+ + Feruloyl-CoA  (cytosol)

6. Phenylpropanoate:NAD+ delta2-oxidoreductase (rxn01610), EC 1.3.1.31
   NADH + H+ + (E)-Cinnamate → NAD + Phenylpropanoate  (cytosol)

7. Phenylacetate:CoA ligase (rxn01842), EC 6.2.1.30
   ATP + CoA + PACT → PPi + AMP + Phenylacetyl-CoA  (cytosol)

8. (S)-3-hydroxyacyl-CoA:NAD+ oxidoreductase (rxn04750), EC 1.1.1.35
   NADH + H+ + 3-Oxoadipyl-CoA → NAD + (3S)-3-Hydroxyadipyl-CoA  (cytosol)